Organism: Mus musculus
Category: Metabolite Pathway / Metabolic

## Summary
A triglyceride (TG, triacylglycerol, TAG, or triacylglyceride) is an ester derived from glycerol and three fatty acids. Triglycerides are the main constituents of body fat in humans and other animals, as well as vegetable fat. They are also present in the blood to enable the bidirectional transference of adipose fat and blood glucose from the liver, and are a major component of human skin oils. (Wikipedia) De novo biosynthesis of triglycerides is also known as the phosphatidic acid pathway, and it is mainly associated with the liver and adipose tissue. All membrane-localized enzymes are coloured dark green in the image. First, dihydroxyacetone phosphate (or glycerone phosphate) from glycolysis is used by the cytosolic enzyme glycerol-3-phosphate dehydrogenase [NAD(+)] to synthesize sn-glycerol 3-phosphate. Second, the mitochondrial outer membrane enzyme glycerol-3-phosphate acyltransferase esterifies an acyl-group to the sn-1 position of sn-glycerol 3-phosphate to form 1-acyl-sn-glycerol 3-phosphate (lysophosphatidic acid or LPA). The next three steps are localized to the endoplasmic reticulum membrane. The enzyme 1-acyl-sn-glycerol-3-phosphate acyltransferase converts LPA into phosphatidic acid (1,2-diacyl-sn-glycerol 3-phosphate) by esterifying an acyl-group to the sn-2 position of the glycerol backbone. Next, magnesium-dependent phosphatidate phosphatase catalyzes the conversion of phosphatidic acid into diacylglycerol. Last, the enzyme diacylglycerol O-acyltransferase synthesizes triacylglycerol from diacylglycerol and a fatty acyl-CoA.

## Reactions among these elements
1. Dihydroxyacetone phosphate + NADH => Glycerol 3-phosphate + NAD; catalysed by Glycerol-3-phosphate dehydrogenase [NAD(+)], cytoplasmic (Gpd1)
2. Palmitoleyl-CoA + Glycerol 3-phosphate => Coenzyme A + LysoPA(16:1(9Z)/0:0); catalysed by Glycerol-3-phosphate acyltransferase (Gpam), glycerol-3-phosphate acyltransferase
3. LysoPA(16:1(9Z)/0:0) + Pentadecanoyl-CoA => Coenzyme A + PA(16:1(9Z)/15:0); catalysed by 1-Acyl-sn-glycerol-3-phosphate acyltransferase
4. PA(16:1(9Z)/15:0) + Water => DG(16:1(9Z)/15:0/0:0) + Phosphate; catalysed by Phosphatidate phosphatase
5. DG(16:1(9Z)/15:0/0:0) + γ-Linolenoyl-CoA => TG(16:1(9Z)/15:0/18:3(6Z,9Z,12Z)) + Coenzyme A; catalysed by Diacylglycerol O-acyltransferase

## Proteins
Glycerol-3-phosphate dehydrogenase [NAD(+)], cytoplasmic (Gpd1, P13707); Glycerol-3-phosphate dehydrogenase [NAD(+)], cytoplasmic (Gpd1, Q5DTS5); Glycerol-3-phosphate acyltransferase; 1-acyl-sn-glycerol-3-phosphate acyltransferase

## Genes in the diagram
Gpam, Agpat1, Lpin1, Dgat1

## Metabolites
Coenzyme A; DG(16:1(9Z)/15:0/0:0); Dihydroxyacetone phosphate; Glycerol 3-phosphate; Hydrogen Ion; LysoPA(16:1(9Z)/0:0); NAD; NADH; PA(16:1(9Z)/15:0); Palmitoleyl-CoA; Pentadecanoyl-CoA; Phosphate; TG(16:1(9Z)/15:0/18:3(6Z,9Z,12Z)); Water; γ-Linolenoyl-CoA

## References
PMID 3027100, PMID 3755721, PMID 3015943, PMID 1721057, PMID 16682971, PMID 16141072, PMID 9299423, PMID 14656967, PMID 15367102, PMID 11792863, PMID 11138012, PMID 9789033

Pathway: De Novo Triacylglycerol Biosynthesis TG(16:1(9Z)/15:0/18:3(6Z,9Z,12Z)) (SMP0135271)